1465490.0 (lanl/friendlyNets): Folate biosynthesis
Organism: Parafilimonas terrae
9 reactions and 12 genes.
The model file names no subsystems; reactions are grouped by the subsystem or pathway that their identifiers have in BiGG, VMH, KEGG or MetaCyc, so a group may be only a fragment of its pathway.

- H2O + GTP → Formamidopyrimidine nucleoside triphosphate in the cytosol. GTP 8,9-hydrolase (EC 3.5.4.16), encoded by MBE7200278.1.
- Formamidopyrimidine nucleoside triphosphate + H2O ⇌ 2,5-Diaminopyrimidine nucleoside triphosphate + Formate + H+ in the cytosol. formamidopyrimidine nucleoside triphosphate amidohydrolase (EC 3.5.4.16), encoded by MBE7200278.1.
- 2,5-Diaminopyrimidine nucleoside triphosphate ⇌ 2,5-Diamino-6-(5'-triphosphoryl-3',4'-trihydroxy-2'-oxopentyl)- amino-4-oxopyrimidine in the cytosol. 2,5-Diaminopyrimidine nucleoside triphosphate mutase (EC 3.5.4.16), encoded by MBE7202036.1 or MBE7199593.1 or MBE7200278.1.
- 2,5-Diamino-6-(5'-triphosphoryl-3',4'-trihydroxy-2'-oxopentyl)- amino-4-oxopyrimidine → 7,8-Dihydroneopterin 3'-triphosphate + H2O in the cytosol. 2-Amino-4-hydroxy-6-(erythro-1,2,3-trihydroxypropyl) dihydropteridine triphosphate hydrolase (EC 3.5.4.16), encoded by MBE7200278.1.
- 3 H2O + 7,8-Dihydroneopterin 3'-triphosphate → 3 Phosphate + 3 H+ + Dihydroneopterin in the cytosol. 2-Amino-4-hydroxy-6-(erythro-1,2,3-trihydroxypropyl) dihydropteridine triphosphate phosphohydrolase (alkaline optimum) (EC 3.1.3.1), encoded by MBE7204204.1 or MBE7203796.1 or MBE7197390.1 or MBE7197676.1 or MBE7197491.1.
- Dihydroneopterin ⇌ Glycolaldehyde + 6-hydroxymethyl dihydropterin in the cytosol. 2-amino-4-hydroxy-6-(D-erythro-1,2,3-trihydroxypropyl)-7,8-dihydropteridine glycolaldehyde-lyase (EC 4.1.2.25), encoded by MBE7204620.1.
- ATP + 6-hydroxymethyl dihydropterin → AMP + H+ + 2-Amino-4-hydroxy-6-hydroxymethyl-7-8-dihydropteridinediphosphate in the cytosol. ATP:2-amino-4-hydroxy-6-hydroxymethyl-7,8-dihydropteridine 6'-pyrophosphotransferase (EC 2.7.6.3), encoded by MBE7204621.1.
- ABEE + 2-Amino-4-hydroxy-6-hydroxymethyl-7-8-dihydropteridinediphosphate → PPi + H+ + Dihydropteroate in the cytosol. 2-amino-4-hydroxy-6-hydroxymethyl-7,8-dihydropteridine-diphosphate:4-aminobenzoate 2-amino-4-hydroxydihydropteridine-6-methenyltransferase (EC 2.5.1.15), encoded by MBE7204619.1 or MBE7203224.1 or MBE7204621.1.
- ABEE + 6-hydroxymethyl dihydropterin ⇌ H2O + Dihydropteroate in the cytosol. 2-amino-4-hydroxy-6-hydroxymethyl-7,8-dihydropteridine:4-aminobenzoate 2-amino-4-hydroxydihydropteridine-6-methenyltransferase (EC 2.5.1.15), encoded by MBE7204619.1 or MBE7203224.1 or MBE7204621.1.

Genes: MBE7204619.1, MBE7203224.1, MBE7204621.1, MBE7204620.1, MBE7200278.1, MBE7202036.1, MBE7199593.1, MBE7204204.1, MBE7203796.1, MBE7197390.1, MBE7197676.1, MBE7197491.1